One subsystem of AGORA 1.03 Bacillus fordii DSM 16014, a genome-scale metabolic model of Bacillus fordii DSM 16014: 10 reactions and 14 genes.

- 1-Pyrroline-5-carboxylate + 2 Water + Nicotinamide adenine dinucleotide -> L-glutamate(1-) + proton + Nicotinamide adenine dinucleotide - reduced in the cytosol. 1-pyrroline-5-carboxylate dehydrogenase (EC 1.2.1.88, 1.5.1.12), encoded by g.29556.CDS.2279.
- 4-Aminobutanoate + 2-Oxoglutarate <-> L-glutamate(1-) + Succinic semialdehyde in the cytosol. 4-aminobutyrate transaminase, encoded by g.29556.CDS.1489.
- ATP + L-glutamate(1-) + Ammonium -> ADP + L-glutamine + proton + hydrogenphosphate in the cytosol. Glutamine Synthetase (EC 6.3.1.2), encoded by 1121090.3.peg.1100 or 1121090.3.peg.1355 or 1121090.3.peg.1359 or 1121090.3.peg.4138.
- L-glutamine + Water -> L-glutamate(1-) + Ammonium in the cytosol. glutaminase (EC 1.4.1.13, 1.4.7.1, 3.5.1.2), encoded by 1121090.3.peg.3303.
- L-glutamate(1-) + proton -> 4-Aminobutanoate + carbon dioxide in the cytosol. Glutamate Decarboxylase (EC 4.1.1.15), encoded by g.29556.CDS.3716 or g.29556.CDS.3281.
- L-glutamate(1-) + Water + Nicotinamide adenine dinucleotide -> 2-Oxoglutarate + proton + Nicotinamide adenine dinucleotide - reduced + Ammonium in the cytosol. glutamate dehydrogenase (NAD) (EC 1.4.1.2, 1.4.1.3, 1.4.1.4), encoded by 1121090.3.peg.1620 or 1121090.3.peg.303.
- 2-Oxoglutarate + D-alanine <-> D-Glutamate + pyruvate in the cytosol. D-alanine transaminase (EC 2.6.1.21), encoded by g.29556.CDS.1014.
- D-Glutamate <-> L-glutamate(1-) in the cytosol. glutamate racemase (EC 5.1.1.3), encoded by 1121090.3.peg.1236.
- L-glutamate(1-) + Water + Nicotinamide adenine dinucleotide phosphate <-> 2-Oxoglutarate + proton + Nicotinamide adenine dinucleotide phosphate - reduced + Ammonium in the cytosol. glutamate dehydrogenase (NADP) (EC 1.4.1.13, 1.4.1.3, 1.4.1.4), encoded by 1121090.3.peg.1814 or 1121090.3.peg.303.
- L-Glutamate 5-semialdehyde + Water + Nicotinamide adenine dinucleotide -> L-glutamate(1-) + 2 proton + Nicotinamide adenine dinucleotide - reduced in the cytosol. 1-pyrroline-5-carboxylate dehydrogenase (EC 1.2.1.88, 1.5.1.12), encoded by g.29556.CDS.2279.

Subsystem: Glutamate metabolism